One subsystem of 725.21 (emmamglass/Bacterial_Pathogens_GENRE_Database), a genome-scale metabolic model of Haemophilus influenzae biotype aegyptius: 10 reactions and 11 genes.
The model file names no subsystems; reactions are grouped by the subsystem or pathway that their identifiers have in BiGG, VMH, KEGG or MetaCyc, so a group may be only a fragment of its pathway.
Identifiers like hif:HIBPF_14230 are KEGG genes, often of other species, which seem to stand in for this genome's matching genes.

1. 5,10-methylenetetrahydromethanopterin:glycine hydroxymethyltransferase, EC 2.1.2.-, 2.1.2.1
   H4MPT + L-Serine ⇌ 5,10-Methylenetetrahydromethanopterin + H2O + Glycine  (cytosol)
   Genes: hif:HIBPF_14230 or fnc:HMPREF0946_01282

2. Formylmethanofuran:(acceptor) oxidoreductase, EC 1.2.99.5
   Formylmethanofuran + H2O + A ⇌ Methanofuran + CO2 + AH2  (cytosol)
   Genes: afg:AFULGI_00004370

3. rxn07849, EC 1.2.99.5
   H2O + Formylmethanofuran ⇌ Formate + Methanofuran  (cytosol)
   Genes: afg:AFULGI_00004370

4. S-FORMYLGLUTATHIONE-HYDROLASE-RXN, EC 3.1.2.12
   S-Formylglutathione + H2O ⇌ GSH + Formate + H+  (cytosol)
   Genes: hif:HIBPF_20140

5. Formate dehydrogenase (NADP+), EC 1.17.1.10, 1.2.1.43
   NADP + Formate → NADPH + CO2  (cytosol)
   Genes: dal:Dalk_2596

6. RXN-2962, EC 1.-.-.-, 1.1.1.284
   S-(Hydroxymethyl)glutathione + NAD ⇌ NADH + H+ + S-Formylglutathione  (cytosol)
   Genes: hin:HI0185

7. L-glutamate:coenzyme gamma-F420-2 (ADP-forming), EC 6.3.2.32
   Coenzyme F420 + ATP + L-Glutamate → 5-O-({[(2S)-1-{[(1S)-1-carboxylato-4-{[(1S)-1-carboxylato-4-{[(1S)-1,3-dicarboxylatopropyl]amino}-4-oxobutyl]amino}-4-oxobutyl]amino}-1-oxopropan-2-yl]oxy}phosphinato)-1-deoxy-1-(8-hydroxy-2,4-dioxo-2H-pyrimido[4,5-b]quinolin-3-id-10(4H)-yl)-D-ribitol + ADP + Phosphate + H+  (cytosol)
   Genes: proc:Ptc2401_00937

8. Fructose-Bisphosphate Aldolase, Putative, EC 4.1.2.13
   Glycerone-phosphate + Glyceraldehyde3-phosphate ⇌ D-fructose-1,6-bisphosphate  (cytosol)
   Genes: hif:HIBPF_18100

9. Phosphofructokinase, EC 2.7.1.11
   D-fructose-6-phosphate + ATP ⇌ D-fructose-1,6-bisphosphate + ADP + H+  (cytosol)
   Genes: hif:HIBPF_12670

10. Fructose-1,6-Bisphosphatase, Putative / D-Fructose-1,6-Bisphosphate 1-Phosphohydrolase, Putative / Fbpase, Putative, EC 3.1.3.11
   H2O + D-fructose-1,6-bisphosphate ⇌ Phosphate + D-fructose-6-phosphate  (cytosol)
   Genes: hif:HIBPF_17190 or hif:HIBPF_10450

Subsystem: Methane metabolism